Lysine biosynthesis in an organism or community that the file does not name
Subsystem of Shewanella_SEED_model (Waschina/gapseqEval), a genome-scale metabolic model of an organism or community that the file does not name. It holds 7 reactions and 4 genes.
The model file names no subsystems; reactions are grouped by the subsystem or pathway that their identifiers have in BiGG, VMH, KEGG or MetaCyc, so a group may be only a fragment of its pathway.

1. rxn03012 (rxn03012_c0), EC 3.5.99.-
   L-2-Amino-6-oxopimelate → H2O + H+ + tetrahydrodipicolinate  (cytosol_0)
   Genes: unknown gene

2. Succinyl CoA 2 3 4 5 tetrahydropyridine 2 6 dicarboxylate N succinyltransferase (rxn03031_c0), EC 2.3.1.117
   CoA + N-Succinyl-L-2-amino-6-oxopimelate → H2O + Succinyl-CoA + tetrahydrodipicolinate  (cytosol_0)
   Genes: 6666666.524381.peg.1582 or 6666666.524381.peg.1582

3. N-Succinyl-LL-2,6-diaminoheptanedioate amidohydrolase (rxn01973_c0), EC 3.5.1.18
   H2O + N-Succinyl-L-2,6-diaminopimelate ⇌ Succinate + LL-2,6-Diaminopimelate  (cytosol_0)
   Genes: 6666666.524381.peg.2405

4. LL-2,6-Diaminoheptanedioate 2-epimerase (rxn01974_c0), EC 5.1.1.7
   LL-2,6-Diaminopimelate ⇌ meso-2,6-Diaminopimelate  (cytosol_0)
   Genes: 6666666.524381.peg.4207

5. meso 2 6 diaminoheptanedioate carboxy lyase L lysine forming (rxn00313_c0), EC 4.1.1.20
   H+ + meso-2,6-Diaminopimelate ⇌ CO2 + L-Lysine  (cytosol_0)
   Genes: 6666666.524381.peg.4208

6. UDP N acetylmuramoyl L alanyl D glutamate L meso 2 6 diaminoheptanedioate gamma ligase ADP forming (rxn02011_c0), EC 6.3.2.13
   meso-2,6-Diaminopimelate + UDP-N-acetylmuramoyl-L-alanyl-D-glutamate + ATP → H+ + Phosphate + ADP + UDP-N-acetylmuramoyl-L-alanyl-D-gamma-glutamyl-meso-2-6-diaminopimelate  (cytosol_0)
   Genes: unknown gene

7. UDP N acetylmuramoyl L alanyl D glutamyl meso 2 6 diaminoheptanedioate D alanyl D alanine ligaseADP forming (rxn03164_c0), EC 6.3.2.10, 6.3.2.15
   ATP + Ala-Ala + UDP-N-acetylmuramoyl-L-alanyl-D-gamma-glutamyl-meso-2-6-diaminopimelate → ADP + Phosphate + UDP-N-acetylmuramoyl-L-alanyl-D-glutamyl-6-carboxy-L-lysyl-D-alanyl- D-alanine + H+  (cytosol_0)
   Genes: unknown gene

Genes: 6666666.524381.peg.4207, 6666666.524381.peg.4208, 6666666.524381.peg.1582, 6666666.524381.peg.2405